Vitamin B12 metabolism in Bacillus cereus AND1407
Subsystem of AGORA2 Bacillus cereus AND1407, a genome-scale metabolic model of Bacillus cereus AND1407, version 2.01. It holds 12 reactions and 10 genes.

- ATP + Cobinamide + proton <=> Adenosyl cobinamide + triphosphate(5-) in the cytosol. Cobinamide adenyltransferase (EC 2.5.1.17), no gene assigned.
- Adenosyl cobinamide + GTP => Adenosyl cobinamide phosphate + GDP + proton in the cytosol. Adenosyl cobinamide kinase (GTP) (EC 2.7.1.156), no gene assigned.
- Adenosyl cobinamide phosphate + GTP + proton => Adenosine-GDP-cobinamide + Diphosphate in the cytosol. Adenosyl cobinamide phosphate guanyltransferase (EC 2.7.1.156), no gene assigned.
- Adenosine-GDP-cobinamide + N1-(alpha-D-ribosyl)-5,6-dimethylbenzimidazole => Adenosylcobalamin + GMP + proton in the cytosol. Adenosylcobalamin 5-phosphate synthase (EC 3.1.3.73), no gene assigned.
- S-Adenosyl-L-methionine + cobalt-precorrin 5 + Water => Acetaldehyde + S-Adenosyl-L-homocysteine + cobalt-precorrin 6 + proton in the cytosol. precorrin-5 C1-methyltransferase (EC 2.1.1.-), encoded by WP_000428848.1 or IC5_RS01770.
- S-Adenosyl-L-methionine + Precorrin 1 <=> S-Adenosyl-L-homocysteine + dihydrosirohydrochlorin in the cytosol. S adenosyl L methionine precorrin 1 C methyltransferase, encoded by IC5_RS02860 or IC5_RS05970.
- S-Adenosyl-L-methionine + Uroporphyrinogen III <=> S-Adenosyl-L-homocysteine + proton + Precorrin 1 in the cytosol. S adenosyl L methionine uroporphyrinogen III C methyltransferase, encoded by IC5_RS05970 or IC5_RS02860.
- dihydrosirohydrochlorin + Nicotinamide adenine dinucleotide => proton + Nicotinamide adenine dinucleotide - reduced + sirohydrochlorin in the cytosol. sirohydrochlorin dehydrogenase (NAD) (EC 1.3.1.76, 2.1.1.107), encoded by 1053166.3.1211_1.peg or 1053166.3.1213_2.peg or 1053166.3.579_2.peg or 1053166.3.581_1.peg.
- Fe2+ + sirohydrochlorin => 3 proton + Siroheme in the cytosol. sirohydrochlorin ferrochelatase (EC 2.1.1.107, 1.3.1.76, 4.99.1.4), no gene assigned.
- 2 S-Adenosyl-L-methionine + Coproporphyrinogen III => 2 Carbon dioxide + 2 5-Deoxyadenosine + 2 L-methionine + Protoporphyrinogen IX in the cytosol. Oxygen Independent coproporphyrinogen-III oxidase (EC 1.3.99.22), encoded by IC5_RS00210.
- ATP + Cob(I)yrinate a,c diamide + proton => Adenosyl cobyrinate diamide + triphosphate(5-) in the cytosol. cob(I)yrinic acid a,c-diamide adenosyltransferase (EC 2.5.1.17), encoded by 1053166.3.630_30.peg.
- N1-(5-Phospho-alpha-D-ribosyl)-5,6-dimethylbenzimidazole + Water => hydrogenphosphate + N1-(alpha-D-ribosyl)-5,6-dimethylbenzimidazole in the cytosol. alpha-ribazole 5-phosphate phosphatase (EC 3.1.3.-), no gene assigned.